blankName (saracardoso/Metabolic_Models): Biotin metabolism
Organism: Homo sapiens
14 reactions and 4 genes.

1. MAR07662, EC 3.5.1.12
   biocytin + H2O => biotin + lysine  (nucleus)
   Genes: BTD

2. MAR07663, EC 3.5.1.12
   biocytin + H2O => biotin + lysine  (extracellular)
   Genes: BTD

3. MAR07661, EC 3.5.1.12
   biocytin + H2O => biotin + lysine  (cytosol)
   Genes: BTD

4. MAR07668, EC 6.3.4.9, 6.3.4.10, 6.3.4.11, 6.3.4.15
   ATP + biotin + H+ => biotinyl-5-AMP + PPi  (cytosol)
   Genes: HLCS

5. MAR07670, EC 6.3.4.9, 6.3.4.10, 6.3.4.11, 6.3.4.15
   apoC-lys + biotinyl-5-AMP => AMP + apoC-lys_btn + H+  (cytosol)
   Genes: HLCS

6. MAR07671, EC 3.4.-.-
   apoC-lys_btn + H2O => MAM00185c + biocytin  (cytosol)

7. MAR07669
   MAM00185c + lysine => apoC-lys + H+ + H2O  (cytosol)

8. MAR07672, EC 6.3.4.14
   apoC-lys_btn + ATP + HCO3- => ADP + carboxybiotin-carboxyl-carrier + H+ + Pi  (cytosol)
   Genes: ACACB or ACACA

9. MAR07673, EC 6.4.1.2
   acetyl-CoA + carboxybiotin-carboxyl-carrier => apoC-lys_btn + malonyl-CoA  (cytosol)
   Genes: ACACB or ACACA

10. Apocarboxylase Formation, Mitochondrial (MAR00073)
   lysine + MAM00185m => H+ + H2O + apoC-lys  (mitochondria)

11. Holocarboxylase Synthestase (Biotin Protein Ligase), Mitochondrial (MAR00092), EC 3.5.1.12
   apoC-lys + biotinyl-5-AMP => AMP + H+ + apoC-lys_btn  (mitochondria)
   Genes: HLCS

12. Proteolysis of ApoC-Lys-Biotin, Mitochondrial (MAR00074)
   H2O + apoC-lys_btn => MAM00185m + biocytin  (mitochondria)

13. Biotinidase (Biotin), Mitochondrial (MAR00091), EC 3.5.1.12
   H2O + biocytin => lysine + biotin  (mitochondria)
   Genes: BTD
   Evidence: PMID 12459313, 15059618

14. Biotin-[Acetyl Coenzyme A-Carboxylase] Ligase, Mitochondrial (MAR00086), EC 6.3.4.15
   ATP + H+ + biotin => PPi + biotinyl-5-AMP  (mitochondria)
   Genes: HLCS
   Evidence: PMID 12459313, 7842009